Murein Biosynthesis in Mesorhizobium ciceri ca181
Subsystem of EMBL GEMs Mesorhizobium ciceri ca181, a genome-scale metabolic model of Mesorhizobium ciceri ca181. It holds 12 reactions and 9 genes.
The model file names no subsystems; reactions are grouped by the subsystem or pathway that their identifiers have in BiGG, VMH, KEGG or MetaCyc, so a group may be only a fragment of its pathway.

reaction | equation | compartment | EC | gene rule | PMID
Murein D,D-carboxypeptidase (murein5p3p) (periplasm) | H2O + Two linked disacharide pentapeptide and tripeptide murein units (uncrosslinked, middle of chain) -> D-Alanine + Two linked disacharide tetrapeptide and tripeptide murein units (uncrosslinked, middle of chain) | periplasm | 3.4.16.4 | WP_029347149.1 or WP_029348645.1 or WP_029352390.1 | -
Murein L,D-carboxypeptidase (murein4p3p) (periplasm) | H2O + Two linked disacharide tetrapeptide and tripeptide murein units (uncrosslinked, middle of chain) -> D-Alanine + Two linked disacharide tripeptide murein units (uncrosslinked, middle of chain) | periplasm | 3.4.17.13 | - | -
Murein polymerizing transglycosylase | 2 Undecaprenyl-diphospho-N-acetylmuramoyl-(N-acetylglucosamine)-L-ala-D-glu-meso-2,6-diaminopimeloyl-D-ala-D-ala [cytosol] -> 2 H+ [cytosol] + 2 Undecaprenyl diphosphate [cytosol] + Two linked disacharide pentapeptide murein units (uncrosslinked, middle of chain) [periplasm] | several | - | WP_029348213.1 or WP_029351468.1 or WP_029351588.1 or WP_029353829.1 or (WP_029347746.1 and WP_029351588.1) | -
Murein crosslinking transpeptidase 1A:(A2pm->D-ala) (periplasm) | Two linked disacharide pentapeptide murein units (uncrosslinked, middle of chain) -> D-Alanine + Two disacharide linked murein units, pentapeptide crosslinked tetrapeptide (A2pm->D-ala) (middle of chain) | periplasm | - | - | -
Murein D,D-carboxypeptidase (murein5px4p) (periplasm) | H2O + Two disacharide linked murein units, pentapeptide crosslinked tetrapeptide (A2pm->D-ala) (middle of chain) -> D-Alanine + Two disacharide linked murein units, tetrapeptide corsslinked tetrapeptide (A2pm->D-ala) (middle of chain) | periplasm | 3.4.16.4 | WP_029347149.1 or WP_029348645.1 or WP_029352390.1 | -
Murein crosslinking transpeptidase 1B:(A2pm->A2pm) (periplasm) | Two linked disacharide pentapeptide murein units (uncrosslinked, middle of chain) -> D-Alanyl-D-alanine + Two disacharide linked murein units, pentapeptide corsslinked tripeptide (A2pm->A2pm) (middle of chain) | periplasm | - | - | -
Murein D,D-carboxypeptidase (murein5p5p) (periplasm) | H2O + Two linked disacharide pentapeptide murein units (uncrosslinked, middle of chain) -> D-Alanine + Two linked disacharide pentapeptide and tetrapeptide murein units (uncrosslinked, middle of chain) | periplasm | 3.4.16.4 | WP_029347149.1 or WP_029348645.1 or WP_029352390.1 | -
Murein D,D-carboxypeptidase (murein5p4p) (periplasm) | H2O + Two linked disacharide pentapeptide and tetrapeptide murein units (uncrosslinked, middle of chain) -> D-Alanine + Two linked disacharide tetrapeptide murein units (uncrosslinked, middle of chain) | periplasm | 3.4.16.4 | WP_029347149.1 or WP_029348645.1 or WP_029352390.1 | -
Murein L,D-carboxypeptidase (murein4p4p) (periplasm) | H2O + Two linked disacharide tetrapeptide murein units (uncrosslinked, middle of chain) -> D-Alanine + Two linked disacharide tetrapeptide and tripeptide murein units (uncrosslinked, middle of chain) | periplasm | 3.4.17.13 | - | -
Murein polymerizing transglycosylase 2 (three linked units) | Undecaprenyl-diphospho-N-acetylmuramoyl-(N-acetylglucosamine)-L-ala-D-glu-meso-2,6-diaminopimeloyl-D-ala-D-ala [cytosol] + Two linked disacharide pentapeptide murein units (uncrosslinked, middle of chain) [periplasm] -> H+ [cytosol] + Undecaprenyl diphosphate [cytosol] + Three linked disacharide pentapeptide murein units (uncrosslinked, middle of chain) [periplasm] | several | - | WP_029348752.1 or WP_029351588.1 or (WP_029347746.1 and WP_029351588.1) | -
Murein crosslinking transpeptidase 1A:(A2pm->D-ala) (periplasm) | Three linked disacharide pentapeptide murein units (uncrosslinked, middle of chain) -> 2 D-Alanine + Three disacharide linked murein units (pentapeptide crosslinked tetrapeptide (A2pm->D-ala) tetrapeptide corsslinked tetrapeptide (A2pm->D-ala)) (middle of chain) | periplasm | - | - | -
Murein D,D-carboxypeptidase (murein5px4px4p) (periplasm) | H2O + Three disacharide linked murein units (pentapeptide crosslinked tetrapeptide (A2pm->D-ala) tetrapeptide corsslinked tetrapeptide (A2pm->D-ala)) (middle of chain) -> D-Alanine + Three disacharide linked murein units (tetrapeptide crosslinked tetrapeptide (A2pm->D-ala) & tetrapeptide corsslinked tetrapeptide (A2pm->D-ala)) (middle of chain) | periplasm | 3.4.16.4 | WP_029347149.1 or WP_029348645.1 or WP_029352390.1 | -